One subsystem of 1403338.3 (emmamglass/PATHGENN), a genome-scale metabolic model of Porphyromonas gingivalis A7A1-28: 15 reactions and 11 genes.
The model file names no subsystems; reactions are grouped by the subsystem or pathway that their identifiers have in BiGG, VMH, KEGG or MetaCyc, so a group may be only a fragment of its pathway.
The model names genes by KEGG entries, such as pgn:PGN_1633. These are probably homologs, not this organism's own genes.

1. 5-Formyltetrahydrofolate:L-glutamate N-formiminotransferase, EC 2.1.2.5
   5-Formyltetrahydrofolate + L-Glutamate → N-Formyl-L-glutamate + H+ + Tetrahydrofolate  (cytosol)
   Genes: pgn:PGN_1633 or mgk:FSB76_22990

2. 10-Formyltetrahydrofolate:L-methionyl-tRNA N-formyltransferase, EC 2.1.2.9
   10-Formyltetrahydrofolate + L-Methionyl-tRNA ⇌ Tetrahydrofolate + N-Formylmethionyl-tRNA + H+  (cytosol)
   Genes: thep:DYI95_004580 or pgi:PG_2023

3. Formate--Tetrahydrofolate Ligase, EC 6.3.4.3
   Formate + ATP + Tetrahydrofolate ⇌ ADP + Phosphate + 10-Formyltetrahydrofolate  (cytosol)
   Genes: pgi:PG_1321 or asac:ATHSA_0965

4. Methenyltetrahydrofolate Cyclohydrolase, EC 3.5.4.9
   H+ + 10-Formyltetrahydrofolate ⇌ 5-10-Methenyltetrahydrofolate + H2O  (cytosol)
   Genes: pgi:PG_1116

5. Methylenetetrahydrofolate Dehydrogenase (Nadp+), EC 1.5.1.5
   NADPH + 5-10-Methenyltetrahydrofolate ⇌ NADP + 5-10-Methylenetetrahydrofolate  (cytosol)
   Genes: pgi:PG_1116

6. 5-Formiminotetrahydrofolate ammonia-lyase (cyclizing), EC 4.3.1.4
   2 H+ + 5-Formiminotetrahydrofolate ⇌ NH3 + 5-10-Methenyltetrahydrofolate  (cytosol)
   Genes: mgk:FSB76_22990

7. N2-Formyl-N1-(5-phospho-D-ribosyl)glycinamide formyltransferase, EC 2.1.2.2
   2 H+ + Tetrahydrofolate + N-Formyl-GAR ⇌ H2O + 5-10-Methenyltetrahydrofolate + GAR  (cytosol)
   Genes: pgn:PGN_1706

8. 5,6,7,8-Tetrahydrofolate:Nadp+ Oxidoreductase, EC 1.5.1.3
   Folate + 2 NADPH + 2 H+ ⇌ 2 NADP + Tetrahydrofolate  (cytosol)
   Genes: pgt:PGTDC60_2222

9. 5,6,7,8-tetrahydrofolate:NADP+ oxidoreductase, EC 1.5.1.3
   NADP + Tetrahydrofolate ⇌ NADPH + H+ + Dihydrofolate  (cytosol)
   Genes: pgt:PGTDC60_2222

10. Dihydrofolate:NAD+ oxidoreductase, EC 1.5.1.3
   NAD + Dihydrofolate ⇌ NADH + H+ + Folate  (cytosol)
   Genes: pgt:PGTDC60_2222

11. 5,6,7,8-Tetrahydrofolate:NAD+ oxidoreductase, EC 1.5.1.3
   2 NAD + Tetrahydrofolate ⇌ 2 NADH + 2 H+ + Folate  (cytosol)
   Genes: pgt:PGTDC60_2222

12. Dihydrofolate:NADP+ oxidoreductase, EC 1.5.1.3
   NADP + Dihydrofolate ⇌ NADPH + H+ + Folate  (cytosol)
   Genes: pgt:PGTDC60_2222

13. 5,6,7,8-Tetrahydrofolate:NAD+ oxidoreductase, EC 1.5.1.3
   NADH + H+ + Dihydrofolate ⇌ NAD + Tetrahydrofolate  (cytosol)
   Genes: pgt:PGTDC60_2222

14. RXN-6321, EC 2.1.2.10
   H+ + 5-Formyltetrahydrofolate → H2O + 5-10-Methenyltetrahydrofolate  (cytosol)
   Genes: pgi:PG_1559

15. 5-Formyltetrahydrofolate Cyclo-Ligase, EC 6.3.3.2
   ATP + 5-Formyltetrahydrofolate → ADP + Phosphate + 5-10-Methenyltetrahydrofolate  (cytosol)
   Genes: pgt:PGTDC60_0119

Genes: thep:DYI95_004580, pgi:PG_2023, pgi:PG_1321, asac:ATHSA_0965, pgn:PGN_1633, mgk:FSB76_22990, pgi:PG_1116, pgt:PGTDC60_2222, pgi:PG_1559, pgt:PGTDC60_0119, pgn:PGN_1706

Subsystem: One carbon pool by folate